# Cardiolipin Biosynthesis CL(18:0/16:0/22:6(4Z,7Z,10Z,13Z,16Z,19Z)/14:0) (SMP0212175)

Organism: Homo sapiens
Category: Metabolic

## Reactions among these elements
1. Cytidine triphosphate + PA(18:0/16:0) => Pyrophosphate + CDP-DG(18:0/16:0); catalyst: Phosphatidate cytidylyltransferase 2 (CDS2)
2. Dihydroxyacetone phosphate + NADH => Glycerol 3-phosphate + NAD; catalyst: Glycerol-3-phosphate dehydrogenase [NAD(+)], cytoplasmic (GPD1)
3. CDP-DG(18:0/16:0) + Glycerol 3-phosphate => PGP(18:0/16:0) + Cytidine monophosphate; catalyst: CDP-diacylglycerol--glycerol-3-phosphate 3-phosphatidyltransferase, mitochondrial (PGS1)

## Proteins
Glycerol-3-phosphate dehydrogenase [NAD(+)], cytoplasmic (GPD1, P21695); 1-Acyl-sn-glycerol-3-phosphate acyltransferase epsilon (AGPAT5, Q9NUQ2); Phosphatidate cytidylyltransferase 2 (CDS2, O95674); CDP-diacylglycerol--glycerol-3-phosphate 3-phosphatidyltransferase, mitochondrial (PGS1, Q32NB8); Phosphatidylglycerophosphatase and protein-tyrosine phosphatase 1 (PTPMT1, Q8WUK0); Cardiolipin synthase (CRLS1, Q9UJA2); Glycerol-3-phosphate acyltransferase

## Genes in the diagram
GPAM

## Metabolites
CDP-DG(18:0/16:0); Coenzyme A; Cytidine monophosphate; Cytidine triphosphate; Dihydroxyacetone phosphate; Glycerol 3-phosphate; Heptadecanoyl-CoA; Hydrogen Ion; LysoPA(18:0/0:0); NAD; NADH; PA(18:0/16:0); PG(16:0/16:0); PGP(18:0/16:0); Phosphate; Pyrophosphate; Water

## Summary
Cardiolipin (CL) is an important component of the inner mitochondrial membrane where it constitutes about 20% of the total lipid composition. It is essential for the optimal function of numerous enzymes that are involved in mitochondrial energy metabolism (Wikipedia). Cardiolipin biosynthesis occurs mainly in the mitochondria, but there also exists an alternative synthesis route for CDP-diacylglycerol that takes place in the endoplasmic reticulum. This second route may supplement this pathway. All membrane-localized enzymes are coloured dark green in the image. First, dihydroxyacetone phosphate (or glycerone phosphate) from glycolysis is used by the cytosolic enzyme glycerol-3-phosphate dehydrogenase [NAD(+)] to synthesize sn-glycerol 3-phosphate. Second, the mitochondrial outer membrane enzyme glycerol-3-phosphate acyltransferase esterifies an acyl-group to the sn-1 position of sn-glycerol 3-phosphate to form 1-acyl-sn-glycerol 3-phosphate (lysophosphatidic acid or LPA). Third, the enzyme 1-acyl-sn-glycerol-3-phosphate acyltransferase converts LPA into phosphatidic acid (PA or 1,2-diacyl-sn-glycerol 3-phosphate) by esterifying an acyl-group to the sn-2 position of the glycerol backbone. PA is then transferred to the inner mitochondrial membrane to continue cardiolipin synthesis. Fourth, magnesium-dependent phosphatidate cytidylyltransferase catalyzes the conversion of PA into CDP-diacylglycerol. Fifth, CDP-diacylglycerol--glycerol-3-phosphate 3-phosphatidyltransferase synthesizes phosphatidylglycerophosphate (PGP). Sixth, phosphatidylglycerophosphatase and protein-tyrosine phosphatase dephosphorylates PGP to form phosphatidylglycerol (PG). Last, cardiolipin synthase catalyzes the synthesis of cardiolipin by transferring a phosphatidyl group from a second CDP-diacylglycerol to PG. It requires a divalent metal cation cofactor.

## References
PMID 16678169, PMID 21173190, PMID 22409430, PMID 16460752, PMID 24549054, PMID 7772607, PMID 14702039, PMID 17974005